One subsystem of C_beijerinckii_13821 (DriesClose/Validation-PaRMMoSaHN), a genome-scale metabolic model of an organism or community that the file does not name: 3 reactions and 3 genes.

- 2 Acetyl-CoA <=> CoA + Acetoacetyl-CoA in the cytosol. Acetyl-CoA:acetyl-CoA C-acetyltransferase (EC 2.3.1.16, 2.3.1.9), encoded by EGBHEG_13825 or EGBHEG_24725.
- Acetyl-CoA + Butyryl-CoA <=> CoA + 3-Oxohexanoyl-CoA in the cytosol. butanoyl-CoA:acetyl-CoA C-butanoyltransferase (EC 2.3.1.9, 2.3.1.16), encoded by EGBHEG_13825 or EGBHEG_24725.
- ATP + Glycerate => H+ + ADP + 2-Phospho-D-glycerate in the cytosol. ATP:(R)-glycerate 2-phosphotransferase (EC 2.7.1.31), encoded by EGBHEG_08935.

Subsystem: 2-deoxy-D-ribose degradation II